One subsystem of GCF_964250425.1 (pascalaldo/bigg_models_data), a genome-scale metabolic model of an organism or community that the file does not name: 122 reactions and 172 genes.
The model file names no subsystems; reactions are grouped by the subsystem or pathway that their identifiers have in BiGG, VMH, KEGG or MetaCyc, so a group may be only a fragment of its pathway.

reaction | equation | compartment | EC | gene rule | PMID
2  hydroxymethyl phenol transport inout via proton symport | 2 Hydroxymethyl phenol [extracellular space] + H+ [extracellular space] <-> 2 Hydroxymethyl phenol [cytosol] + H+ [cytosol] | several | - | - | -
2 Phosphoglycolate transport inout via proton symport | 2-Phosphoglycolate [extracellular space] + H+ [extracellular space] <-> 2-Phosphoglycolate [cytosol] + H+ [cytosol] | several | - | - | -
N-Acetyl-D-glucosamine transport via PEP:Pyr PTS | N-Acetyl-D-glucosamine [extracellular space] + Phosphoenolpyruvate [cytosol] -> N-Acetyl-D-glucosamine 6-phosphate [cytosol] + Pyruvate [cytosol] | several | - | CLOINNGCF_964250425_06960 or (CLOINNGCF_964250425_02705 and CLOINNGCF_964250425_17185) or (CLOINNGCF_964250425_02705 and CLOINNGCF_964250425_12195 and CLOINNGCF_964250425_17185) | -
Galactose transport via PTS | D-Galactose [extracellular space] + Phosphoenolpyruvate [cytosol] <-> D-Galactose 6-phosphate [cytosol] + Pyruvate [cytosol] | several | - | CLOINNGCF_964250425_02705 and CLOINNGCF_964250425_17185 | -
Lactose transport via PEP:Pyr PTS | Lactose [extracellular space] + Phosphoenolpyruvate [cytosol] <-> Lactose-6-phosphate [cytosol] + Pyruvate [cytosol] | several | - | - | -
Dipeptide transport via ABC system ala-gln | Ala-Gln [extracellular space] + ATP [cytosol] + H2O [cytosol] -> ADP [cytosol] + Ala-Gln [cytosol] + H+ [cytosol] + Phosphate [cytosol] | several | - | - | -
Dipeptide transport via ABC system ala-gly | L-alanylglycine [extracellular space] + ATP [cytosol] + H2O [cytosol] -> ADP [cytosol] + L-alanylglycine [cytosol] + H+ [cytosol] + Phosphate [cytosol] | several | - | - | -
Dipeptide transport via ABC system ala-his | Ala-His [extracellular space] + ATP [cytosol] + H2O [cytosol] -> ADP [cytosol] + Ala-His [cytosol] + H+ [cytosol] + Phosphate [cytosol] | several | - | - | -
Dipeptide transport via ABC system ala-leu | Ala-Leu [extracellular space] + ATP [cytosol] + H2O [cytosol] -> ADP [cytosol] + Ala-Leu [cytosol] + H+ [cytosol] + Phosphate [cytosol] | several | - | - | -
Dipeptide transport via ABC system ala-thr | Ala-L-Thr-L [extracellular space] + ATP [cytosol] + H2O [cytosol] -> ADP [cytosol] + Ala-L-Thr-L [cytosol] + H+ [cytosol] + Phosphate [cytosol] | several | - | - | -
L-alanine transport via ABC system | L-Alanine [extracellular space] + ATP [cytosol] + H2O [cytosol] -> ADP [cytosol] + L-Alanine [cytosol] + H+ [cytosol] + Phosphate [cytosol] | several | - | CLOINNGCF_964250425_10725 or CLOINNGCF_964250425_10730 or CLOINNGCF_964250425_19175 or (CLOINNGCF_964250425_16890 and CLOINNGCF_964250425_16895 and CLOINNGCF_964250425_16900 and CLOINNGCF_964250425_16905 and CLOINNGCF_964250425_16910) | -
Arbutin transport via PEPPyr PTS | Arbutin [extracellular space] + Phosphoenolpyruvate [cytosol] -> Arbutin 6-phosphate [cytosol] + Pyruvate [cytosol] | several | - | CLOINNGCF_964250425_06125 or (CLOINNGCF_964250425_02705 and CLOINNGCF_964250425_17185) or (CLOINNGCF_964250425_02705 and CLOINNGCF_964250425_12975 and CLOINNGCF_964250425_17185) | -
L-arabinose transport via ABC system | L-Arabinose [extracellular space] + ATP [cytosol] + H2O [cytosol] -> ADP [cytosol] + L-Arabinose [cytosol] + H+ [cytosol] + Phosphate [cytosol] | several | 3.6.3.17 | CLOINNGCF_964250425_07490 and CLOINNGCF_964250425_07495 | -
L-arabinose transport via proton symport | L-Arabinose [extracellular space] + H+ [extracellular space] -> L-Arabinose [cytosol] + H+ [cytosol] | several | - | CLOINNGCF_964250425_07205 | -
L-ascorbate transport via PEP:Pyr PTS | L-Ascorbate [extracellular space] + Phosphoenolpyruvate [cytosol] -> L-ascorbate-6-phosphate [cytosol] + Pyruvate [cytosol] | several | - | CLOINNGCF_964250425_02705 and CLOINNGCF_964250425_04740 and CLOINNGCF_964250425_04745 and CLOINNGCF_964250425_17185 | -
L-aspartate transport via ABC system | L-Aspartate [extracellular space] + ATP [cytosol] + H2O [cytosol] -> ADP [cytosol] + L-Aspartate [cytosol] + H+ [cytosol] + Phosphate [cytosol] | several | 3.6.3.21 | CLOINNGCF_964250425_10725 or CLOINNGCF_964250425_10730 or CLOINNGCF_964250425_19175 or (CLOINNGCF_964250425_11450 and CLOINNGCF_964250425_19170) | -
Biotin ABC transporter | ATP [cytosol] + Biotin [extracellular space] + H2O [cytosol] -> ADP [cytosol] + Biotin [cytosol] + H+ [cytosol] + Phosphate [cytosol] | several | - | CLOINNGCF_964250425_10690 and CLOINNGCF_964250425_12945 and CLOINNGCF_964250425_12950 and CLOINNGCF_964250425_12955 | -
Calcium efflux  via ABC system | ATP [cytosol] + Calcium [cytosol] + H2O [cytosol] -> ADP [cytosol] + Calcium [extracellular space] + H+ [cytosol] + Phosphate [cytosol] | several | 3.6.3.8 | CLOINNGCF_964250425_10065 | -
Cadmium transport out via ABC system | ATP [cytosol] + Cadmium [cytosol] + H2O [cytosol] -> ADP [cytosol] + Cadmium [extracellular space] + H+ [cytosol] + Phosphate [cytosol] | several | 3.6.3.3, 3.6.3.46 | CLOINNGCF_964250425_02235 | -
Choline sulfate transport in via ABC system | ATP [cytosol] + Choline sulfate [extracellular space] + H2O [cytosol] -> ADP [cytosol] + Choline sulfate [cytosol] + H+ [cytosol] + Phosphate [cytosol] | several | - | CLOINNGCF_964250425_12505 or CLOINNGCF_964250425_14200 | -
L-cysteine transport via ABC system | ATP [cytosol] + L-Cysteine [extracellular space] + H2O [cytosol] -> ADP [cytosol] + L-Cysteine [cytosol] + H+ [cytosol] + Phosphate [cytosol] | several | 3.6.3.21 | CLOINNGCF_964250425_10725 or CLOINNGCF_964250425_10730 or CLOINNGCF_964250425_14080 or CLOINNGCF_964250425_19175 | -
D-alanine transport via proton symport | D-Alanine [extracellular space] + H+ [extracellular space] -> D-Alanine [cytosol] + H+ [cytosol] | several | - | CLOINNGCF_964250425_02255 or CLOINNGCF_964250425_10880 | -
Dipeptide transport via ABC system  ala asp | Ala L asp L [extracellular space] + ATP [cytosol] + H2O [cytosol] -> ADP [cytosol] + Ala L asp L [cytosol] + H+ [cytosol] + Phosphate [cytosol] | several | - | CLOINNGCF_964250425_16805 and CLOINNGCF_964250425_16870 and CLOINNGCF_964250425_16875 and CLOINNGCF_964250425_16880 | -
Dipeptide transport via ABC system  gly glu | ATP [cytosol] + Gly glu L [extracellular space] + H2O [cytosol] -> ADP [cytosol] + Gly glu L [cytosol] + H+ [cytosol] + Phosphate [cytosol] | several | - | CLOINNGCF_964250425_16805 and CLOINNGCF_964250425_16870 and CLOINNGCF_964250425_16875 and CLOINNGCF_964250425_16880 | -
Dipeptide transport via ABC system  met ala | ATP [cytosol] + H2O [cytosol] + Met L ala L C8H16N2O3S [extracellular space] -> ADP [cytosol] + H+ [cytosol] + Met L ala L C8H16N2O3S [cytosol] + Phosphate [cytosol] | several | - | CLOINNGCF_964250425_16805 and CLOINNGCF_964250425_16870 and CLOINNGCF_964250425_16875 and CLOINNGCF_964250425_16880 | -
Dipeptide transport via ABC system  gly asp | ATP [cytosol] + Gly asp L [extracellular space] + H2O [cytosol] -> ADP [cytosol] + Gly asp L [cytosol] + H+ [cytosol] + Phosphate [cytosol] | several | - | CLOINNGCF_964250425_16805 and CLOINNGCF_964250425_16870 and CLOINNGCF_964250425_16875 and CLOINNGCF_964250425_16880 | -
Dipeptide transport via ABC system  gly pro L | ATP [cytosol] + Gly pro L C7H12N2O3 [extracellular space] + H2O [cytosol] -> ADP [cytosol] + Gly pro L C7H12N2O3 [cytosol] + H+ [cytosol] + Phosphate [cytosol] | several | - | CLOINNGCF_964250425_16805 and CLOINNGCF_964250425_16870 and CLOINNGCF_964250425_16875 and CLOINNGCF_964250425_16880 | -
Dipeptide transport via ABC system  cgly | ATP [cytosol] + Cys Gly [extracellular space] + H2O [cytosol] -> ADP [cytosol] + Cys Gly [cytosol] + H+ [cytosol] + Phosphate [cytosol] | several | - | CLOINNGCF_964250425_16805 and CLOINNGCF_964250425_16870 and CLOINNGCF_964250425_16875 and CLOINNGCF_964250425_16880 | -
Dipeptide transport via ABC system  ala glu | Ala L glu L [extracellular space] + ATP [cytosol] + H2O [cytosol] -> ADP [cytosol] + Ala L glu L [cytosol] + H+ [cytosol] + Phosphate [cytosol] | several | - | CLOINNGCF_964250425_16805 and CLOINNGCF_964250425_16870 and CLOINNGCF_964250425_16875 and CLOINNGCF_964250425_16880 | -
Dipeptide transport via ABC system  gly asn | ATP [cytosol] + Gly asn L [extracellular space] + H2O [cytosol] -> ADP [cytosol] + Gly asn L [cytosol] + H+ [cytosol] + Phosphate [cytosol] | several | - | CLOINNGCF_964250425_16805 and CLOINNGCF_964250425_16870 and CLOINNGCF_964250425_16875 and CLOINNGCF_964250425_16880 | -
D-serine transport via proton symport | H+ [extracellular space] + D-Serine [extracellular space] -> H+ [cytosol] + D-Serine [cytosol] | several | - | CLOINNGCF_964250425_02255 | -
Iron (II) transport via ABC system | ATP [cytosol] + Fe2+ [extracellular space] + H2O [cytosol] -> ADP [cytosol] + Fe2+ [cytosol] + H+ [cytosol] + Phosphate [cytosol] | several | - | CLOINNGCF_964250425_01190 or CLOINNGCF_964250425_09170 or CLOINNGCF_964250425_09275 or CLOINNGCF_964250425_11505 or (CLOINNGCF_964250425_09275 and CLOINNGCF_964250425_09280) | -
Iron (III) transport via ABC system | ATP [cytosol] + Iron (Fe3+) [extracellular space] + H2O [cytosol] -> ADP [cytosol] + Iron (Fe3+) [cytosol] + H+ [cytosol] + Phosphate [cytosol] | several | 3.6.3.30 | CLOINNGCF_964250425_03775 or CLOINNGCF_964250425_03780 or CLOINNGCF_964250425_03785 or CLOINNGCF_964250425_12910 or (CLOINNGCF_964250425_03775 and CLOINNGCF_964250425_03780) or (CLOINNGCF_964250425_03775 and CLOINNGCF_964250425_03785) or (CLOINNGCF_964250425_03780 and CLOINNGCF_964250425_03785) or (CLOINNGCF_964250425_03775 and CLOINNGCF_964250425_03780 and CLOINNGCF_964250425_03785) | -
Iron  III  dicitrate transport via ABC system | ATP [cytosol] + 2 Citrate [extracellular space] + Iron (Fe3+) [extracellular space] + H2O [cytosol] -> ADP [cytosol] + 2 Citrate [cytosol] + Iron (Fe3+) [cytosol] + H+ [cytosol] + Phosphate [cytosol] | several | - | CLOINNGCF_964250425_03775 or CLOINNGCF_964250425_03785 or (CLOINNGCF_964250425_03775 and CLOINNGCF_964250425_03785) | -
D-fructose transport via PEP:Pyr PTS | D-Fructose [extracellular space] + Phosphoenolpyruvate [cytosol] -> D-Fructose 1-phosphate [cytosol] + Pyruvate [cytosol] | several | - | CLOINNGCF_964250425_08545 or CLOINNGCF_964250425_13660 or (CLOINNGCF_964250425_03375 and CLOINNGCF_964250425_03380) or (CLOINNGCF_964250425_04715 and CLOINNGCF_964250425_10655) or (CLOINNGCF_964250425_12040 and CLOINNGCF_964250425_12045) or (CLOINNGCF_964250425_12215 and CLOINNGCF_964250425_12220) or (CLOINNGCF_964250425_02705 and CLOINNGCF_964250425_08540 and CLOINNGCF_964250425_17185) or (CLOINNGCF_964250425_02705 and CLOINNGCF_964250425_11485 and CLOINNGCF_964250425_17185) or (CLOINNGCF_964250425_02705 and CLOINNGCF_964250425_11490 and CLOINNGCF_964250425_17185) or (CLOINNGCF_964250425_02705 and CLOINNGCF_964250425_11495 and CLOINNGCF_964250425_17185) or (CLOINNGCF_964250425_02705 and CLOINNGCF_964250425_13660 and CLOINNGCF_964250425_17185) or (CLOINNGCF_964250425_02705 and CLOINNGCF_964250425_17185 and CLOINNGCF_964250425_17730) or (CLOINNGCF_964250425_05495 and CLOINNGCF_964250425_05500 and CLOINNGCF_964250425_09325) or (CLOINNGCF_964250425_06605 and CLOINNGCF_964250425_12755 and CLOINNGCF_964250425_17380 and CLOINNGCF_964250425_21145) or (CLOINNGCF_964250425_06705 and CLOINNGCF_964250425_08080 and CLOINNGCF_964250425_13400 and CLOINNGCF_964250425_13405) or (CLOINNGCF_964250425_11375 and CLOINNGCF_964250425_11380 and CLOINNGCF_964250425_11385 and CLOINNGCF_964250425_11395) or (CLOINNGCF_964250425_02705 and CLOINNGCF_964250425_06710 and CLOINNGCF_964250425_12645 and CLOINNGCF_964250425_12655 and CLOINNGCF_964250425_17185) | -
Galactitol transport via PEP:Pyr PTS | Galactitol [extracellular space] + Phosphoenolpyruvate [cytosol] -> Galactitol 1-phosphate [cytosol] + Pyruvate [cytosol] | several | - | (CLOINNGCF_964250425_02705 and CLOINNGCF_964250425_17185) or (CLOINNGCF_964250425_03190 and CLOINNGCF_964250425_03200 and CLOINNGCF_964250425_17540) or (CLOINNGCF_964250425_03200 and CLOINNGCF_964250425_04930 and CLOINNGCF_964250425_17535) or (CLOINNGCF_964250425_04510 and CLOINNGCF_964250425_11930 and CLOINNGCF_964250425_17540) or (CLOINNGCF_964250425_02705 and CLOINNGCF_964250425_03200 and CLOINNGCF_964250425_11930 and CLOINNGCF_964250425_17185 and CLOINNGCF_964250425_17540) | -
D-glucosamine transport via PEP:Pyr PTS | D-Glucosamine [extracellular space] + Phosphoenolpyruvate [cytosol] -> D-Glucosamine 6-phosphate [cytosol] + Pyruvate [cytosol] | several | - | CLOINNGCF_964250425_12975 or (CLOINNGCF_964250425_02705 and CLOINNGCF_964250425_17185) or (CLOINNGCF_964250425_02705 and CLOINNGCF_964250425_06960 and CLOINNGCF_964250425_17185) | -
D-glucose transport via ABC system | ATP [cytosol] + D-Glucose [extracellular space] + H2O [cytosol] -> ADP [cytosol] + D-Glucose [cytosol] + H+ [cytosol] + Phosphate [cytosol] | several | 3.6.3.17 | CLOINNGCF_964250425_07095 or (CLOINNGCF_964250425_03290 and CLOINNGCF_964250425_07490 and CLOINNGCF_964250425_07495) | -
D-glucose transport via PEP:Pyr PTS | D-Glucose [extracellular space] + Phosphoenolpyruvate [cytosol] -> D-Glucose 6-phosphate [cytosol] + Pyruvate [cytosol] | several | - | CLOINNGCF_964250425_06950 or CLOINNGCF_964250425_11415 or CLOINNGCF_964250425_12975 or CLOINNGCF_964250425_14020 or (CLOINNGCF_964250425_06125 and CLOINNGCF_964250425_08160) or (CLOINNGCF_964250425_02705 and CLOINNGCF_964250425_11485 and CLOINNGCF_964250425_17185) or (CLOINNGCF_964250425_02705 and CLOINNGCF_964250425_11490 and CLOINNGCF_964250425_17185) or (CLOINNGCF_964250425_02705 and CLOINNGCF_964250425_11495 and CLOINNGCF_964250425_17185) or (CLOINNGCF_964250425_02705 and CLOINNGCF_964250425_12195 and CLOINNGCF_964250425_17185) or (CLOINNGCF_964250425_02705 and CLOINNGCF_964250425_11475 and CLOINNGCF_964250425_12195 and CLOINNGCF_964250425_17185) | -
L-glutamine transport via ABC system | ATP [cytosol] + L-Glutamine [extracellular space] + H2O [cytosol] -> ADP [cytosol] + L-Glutamine [cytosol] + H+ [cytosol] + Phosphate [cytosol] | several | 3.6.3.21 | CLOINNGCF_964250425_10725 or CLOINNGCF_964250425_10730 or CLOINNGCF_964250425_14080 or CLOINNGCF_964250425_19175 | -
L-glutamate transport via ABC system | ATP [cytosol] + L-Glutamate [extracellular space] + H2O [cytosol] -> ADP [cytosol] + L-Glutamate [cytosol] + H+ [cytosol] + Phosphate [cytosol] | several | 3.6.3.21 | CLOINNGCF_964250425_10725 or CLOINNGCF_964250425_10730 or CLOINNGCF_964250425_19175 or (CLOINNGCF_964250425_11450 and CLOINNGCF_964250425_19170) | -
Na+/glutamate symport | L-Glutamate [extracellular space] + Sodium [extracellular space] -> L-Glutamate [cytosol] + Sodium [cytosol] | several | - | CLOINNGCF_964250425_12935 | -
Glycine betaine transport via ABC system | ATP [cytosol] + Glycine betaine [extracellular space] + H2O [cytosol] -> ADP [cytosol] + Glycine betaine [cytosol] + H+ [cytosol] + Phosphate [cytosol] | several | - | CLOINNGCF_964250425_12505 or CLOINNGCF_964250425_14200 or CLOINNGCF_964250425_21465 or (CLOINNGCF_964250425_12505 and CLOINNGCF_964250425_21335 and CLOINNGCF_964250425_21340) | -
Sn-Glycerol 3-phosphate transport via ABC system | ATP [cytosol] + Glycerol 3-phosphate [extracellular space] + H2O [cytosol] -> ADP [cytosol] + Glycerol 3-phosphate [cytosol] + H+ [cytosol] + Phosphate [cytosol] | several | 3.6.3.20 | CLOINNGCF_964250425_03290 | -
Gly-Cys ABC transporters | ATP [cytosol] + Gly-Cys [extracellular space] + H2O [cytosol] -> ADP [cytosol] + Gly-Cys [cytosol] + Phosphate [cytosol] | several | - | - | -
Dipeptide transport via ABC system gly-gln | ATP [cytosol] + Gly-Gln [extracellular space] + H2O [cytosol] -> ADP [cytosol] + Gly-Gln [cytosol] + H+ [cytosol] + Phosphate [cytosol] | several | - | - | -
Tripeptide transport | ATP [cytosol] + Glycine-glycine-glutamine tripeptide [extracellular space] + H2O [cytosol] -> ADP [cytosol] + Glycine-glycine-glutamine tripeptide [cytosol] + H+ [cytosol] + Phosphate [cytosol] | several | - | - | -
Gly-Leu ABC transporters | ATP [cytosol] + Gly-Leu [extracellular space] + H2O [cytosol] -> ADP [cytosol] + Gly-Leu [cytosol] + Phosphate [cytosol] | several | - | - | -
Dipeptide transport via ABC system gly-met | ATP [cytosol] + Gly-Met [extracellular space] + H2O [cytosol] -> ADP [cytosol] + Gly-Met [cytosol] + H+ [cytosol] + Phosphate [cytosol] | several | - | - | -
Gly-Phe ABC transporters | ATP [cytosol] + Gly-Phe [extracellular space] + H2O [cytosol] -> ADP [cytosol] + Gly-Phe [cytosol] + Phosphate [cytosol] | several | - | - | -
Gly-Try ABC transporters | ATP [cytosol] + Gly-Tyr [extracellular space] + H2O [cytosol] -> ADP [cytosol] + Gly-Tyr [cytosol] + Phosphate [cytosol] | several | - | - | -
Glutathione transport | ATP [cytosol] + Reduced glutathione [extracellular space] + H2O [cytosol] -> ADP [cytosol] + Reduced glutathione [cytosol] + H+ [cytosol] + Phosphate [cytosol] | several | - | CLOINNGCF_964250425_02730 or CLOINNGCF_964250425_11450 or CLOINNGCF_964250425_14080 | -
H2s transport (diffusion) | Hydrogen sulfide [cytosol] <-> Hydrogen sulfide [extracellular space] | several | - | none (spontaneous) | -
L-histidine transport via ABC system | ATP [cytosol] + H2O [cytosol] + L-Histidine [extracellular space] -> ADP [cytosol] + H+ [cytosol] + L-Histidine [cytosol] + Phosphate [cytosol] | several | 3.6.3.21 | CLOINNGCF_964250425_10725 or CLOINNGCF_964250425_10730 or CLOINNGCF_964250425_19175 | -
Hydroquinone transport inout via proton symport | H+ [extracellular space] + Hydroquinone [extracellular space] <-> H+ [cytosol] + Hydroquinone [cytosol] | several | - | - | -
L-isoleucine transport via ABC system | ATP [cytosol] + H2O [cytosol] + L-Isoleucine [extracellular space] -> ADP [cytosol] + H+ [cytosol] + L-Isoleucine [cytosol] + Phosphate [cytosol] | several | - | CLOINNGCF_964250425_10725 or CLOINNGCF_964250425_10730 or CLOINNGCF_964250425_19175 or (CLOINNGCF_964250425_16890 and CLOINNGCF_964250425_16895 and CLOINNGCF_964250425_16900 and CLOINNGCF_964250425_16905 and CLOINNGCF_964250425_16910) | -
L isoleucine reversible transport via proton symport | H+ [extracellular space] + L-Isoleucine [extracellular space] -> H+ [cytosol] + L-Isoleucine [cytosol] | several | - | CLOINNGCF_964250425_07105 or CLOINNGCF_964250425_22315 or (CLOINNGCF_964250425_07105 and CLOINNGCF_964250425_07110) | -
Inositol transport in via ABC transport | ATP [cytosol] + H2O [cytosol] + Myo-Inositol [extracellular space] -> ADP [cytosol] + H+ [cytosol] + Myo-Inositol [cytosol] + Phosphate [cytosol] | several | - | CLOINNGCF_964250425_07095 | -
Potassium ABC transporter | ATP [cytosol] + H2O [cytosol] + Potassium [extracellular space] -> ADP [cytosol] + H+ [cytosol] + Potassium [cytosol] + Phosphate [cytosol] | several | 3.6.3.10, 3.6.3.12 | CLOINNGCF_964250425_09670 or (CLOINNGCF_964250425_09675 and CLOINNGCF_964250425_09680) | -
Potassium transport via uniport (facilitated diffusion) | Potassium [extracellular space] <-> Potassium [cytosol] | several | - | CLOINNGCF_964250425_09705 or CLOINNGCF_964250425_14830 or (CLOINNGCF_964250425_09695 and CLOINNGCF_964250425_09700) | -
L-leucine transport via ABC system | ATP [cytosol] + H2O [cytosol] + L-Leucine [extracellular space] -> ADP [cytosol] + H+ [cytosol] + L-Leucine [cytosol] + Phosphate [cytosol] | several | - | CLOINNGCF_964250425_10725 or CLOINNGCF_964250425_10730 or CLOINNGCF_964250425_19175 or (CLOINNGCF_964250425_16890 and CLOINNGCF_964250425_16895 and CLOINNGCF_964250425_16900 and CLOINNGCF_964250425_16905 and CLOINNGCF_964250425_16910) | -
L leucine reversible transport via proton symport | H+ [extracellular space] + L-Leucine [extracellular space] -> H+ [cytosol] + L-Leucine [cytosol] | several | - | CLOINNGCF_964250425_07105 or CLOINNGCF_964250425_22315 or (CLOINNGCF_964250425_07105 and CLOINNGCF_964250425_07110) | -
Tripeptide transport | ATP [cytosol] + H2O [cytosol] + Lysine-glutamine-glycine tripeptide [extracellular space] -> ADP [cytosol] + H+ [cytosol] + Lysine-glutamine-glycine tripeptide [cytosol] + Phosphate [cytosol] | several | - | - | -
MALTHPabc | ATP [cytosol] + H2O [cytosol] + Maltoheptaose [extracellular space] -> ADP [cytosol] + H+ [cytosol] + Maltoheptaose [cytosol] + Phosphate [cytosol] | several | - | CLOINNGCF_964250425_07095 | -
Maltohexaose transport via ABC system | ATP [cytosol] + H2O [cytosol] + Maltohexaose [extracellular space] -> ADP [cytosol] + H+ [cytosol] + Maltohexaose [cytosol] + Phosphate [cytosol] | several | - | CLOINNGCF_964250425_07225 | -
Maltotriose transport via ABC system | ATP [cytosol] + H2O [cytosol] + Maltotriose [extracellular space] -> ADP [cytosol] + H+ [cytosol] + Maltotriose [cytosol] + Phosphate [cytosol] | several | 3.6.3 | CLOINNGCF_964250425_07225 | -
Maltose transport via ABC system | ATP [cytosol] + H2O [cytosol] + Maltose [extracellular space] -> ADP [cytosol] + H+ [cytosol] + Maltose [cytosol] + Phosphate [cytosol] | several | 3.6.3.19 | CLOINNGCF_964250425_07095 or CLOINNGCF_964250425_07210 or CLOINNGCF_964250425_07225 or (CLOINNGCF_964250425_03290 and CLOINNGCF_964250425_07490 and CLOINNGCF_964250425_07495) | -
Maltose transport via PEP:Pyr PTS | Maltose [extracellular space] + Phosphoenolpyruvate [cytosol] -> Maltose 6'-phosphate [cytosol] + Pyruvate [cytosol] | several | - | (CLOINNGCF_964250425_06125 and CLOINNGCF_964250425_08160) or (CLOINNGCF_964250425_02705 and CLOINNGCF_964250425_04570 and CLOINNGCF_964250425_17185) or (CLOINNGCF_964250425_02705 and CLOINNGCF_964250425_11475 and CLOINNGCF_964250425_12195 and CLOINNGCF_964250425_17185) | -
Malate HNa lactate antiporter | 2 H+ [extracellular space] + L-Lactate [cytosol] + L-Malate [extracellular space] + Sodium [cytosol] -> 2 H+ [cytosol] + L-Lactate [extracellular space] + L-Malate [cytosol] + Sodium [extracellular space] | several | - | CLOINNGCF_964250425_12840 | -
Na+/malate symporter | L-Malate [extracellular space] + Sodium [extracellular space] -> L-Malate [periplasm] + Sodium [periplasm] | several | - | - | -
D-mannose transport via PEP:Pyr PTS | D-Mannose [extracellular space] + Phosphoenolpyruvate [cytosol] -> D-Mannose 6-phosphate [cytosol] + Pyruvate [cytosol] | several | - | (CLOINNGCF_964250425_03380 and CLOINNGCF_964250425_12215) or (CLOINNGCF_964250425_04715 and CLOINNGCF_964250425_10655) or (CLOINNGCF_964250425_12215 and CLOINNGCF_964250425_12410) or (CLOINNGCF_964250425_02705 and CLOINNGCF_964250425_06375 and CLOINNGCF_964250425_17185) or (CLOINNGCF_964250425_02705 and CLOINNGCF_964250425_11485 and CLOINNGCF_964250425_17185) or (CLOINNGCF_964250425_02705 and CLOINNGCF_964250425_11490 and CLOINNGCF_964250425_17185) or (CLOINNGCF_964250425_02705 and CLOINNGCF_964250425_11495 and CLOINNGCF_964250425_17185) or (CLOINNGCF_964250425_05495 and CLOINNGCF_964250425_05500 and CLOINNGCF_964250425_09325) or (CLOINNGCF_964250425_02705 and CLOINNGCF_964250425_03375 and CLOINNGCF_964250425_12195 and CLOINNGCF_964250425_17185) or (CLOINNGCF_964250425_06605 and CLOINNGCF_964250425_12755 and CLOINNGCF_964250425_17380 and CLOINNGCF_964250425_21145) or (CLOINNGCF_964250425_06705 and CLOINNGCF_964250425_08080 and CLOINNGCF_964250425_13400 and CLOINNGCF_964250425_13405) or (CLOINNGCF_964250425_11375 and CLOINNGCF_964250425_11380 and CLOINNGCF_964250425_11385 and CLOINNGCF_964250425_11395) | -
L-Methionine S-oxide transport via ABC system | ATP [cytosol] + H2O [cytosol] + L-Methionine Sulfoxide [extracellular space] -> ADP [cytosol] + H+ [cytosol] + L-Methionine Sulfoxide [cytosol] + Phosphate [cytosol] | several | - | CLOINNGCF_964250425_09215 | -
L-Methionine R-oxide transport via ABC system | ATP [cytosol] + H2O [cytosol] + L-methionine-R-sulfoxide [extracellular space] -> ADP [cytosol] + H+ [cytosol] + L-methionine-R-sulfoxide [cytosol] + Phosphate [cytosol] | several | - | CLOINNGCF_964250425_09215 | -
L methionine S oxide transport via ABC system | ATP [cytosol] + H2O [cytosol] + L Methionine S oxide [extracellular space] -> ADP [cytosol] + H+ [cytosol] + L Methionine S oxide [cytosol] + Phosphate [cytosol] | several | - | CLOINNGCF_964250425_09225 or CLOINNGCF_964250425_19175 | -
L-methionine transport via ABC system | ATP [cytosol] + H2O [cytosol] + L-Methionine [extracellular space] -> ADP [cytosol] + H+ [cytosol] + L-Methionine [cytosol] + Phosphate [cytosol] | several | - | CLOINNGCF_964250425_09225 or CLOINNGCF_964250425_10725 or CLOINNGCF_964250425_10730 or CLOINNGCF_964250425_19175 or CLOINNGCF_964250425_20885 or (CLOINNGCF_964250425_09215 and CLOINNGCF_964250425_20885) or (CLOINNGCF_964250425_09220 and CLOINNGCF_964250425_09225) | -
Magnesium transport in/out via permease (no H+) | Magnesium [cytosol] <-> Magnesium [extracellular space] | several | - | CLOINNGCF_964250425_02270 or CLOINNGCF_964250425_09615 or CLOINNGCF_964250425_13800 or CLOINNGCF_964250425_13965 or CLOINNGCF_964250425_19400 | -
Mannitol transport via PEP:Pyr PTS | D-Mannitol [extracellular space] + Phosphoenolpyruvate [cytosol] -> D-Mannitol 1-phosphate [cytosol] + Pyruvate [cytosol] | several | - | CLOINNGCF_964250425_06850 or (CLOINNGCF_964250425_02705 and CLOINNGCF_964250425_17185) or (CLOINNGCF_964250425_02705 and CLOINNGCF_964250425_06850 and CLOINNGCF_964250425_17185) or (CLOINNGCF_964250425_02705 and CLOINNGCF_964250425_06855 and CLOINNGCF_964250425_17185) | -
Manganese transport via ABC system | ATP [cytosol] + H2O [cytosol] + Manganese [extracellular space] -> ADP [cytosol] + H+ [cytosol] + Manganese [cytosol] + Phosphate [cytosol] | several | 3.6.3.35 | CLOINNGCF_964250425_00020 or CLOINNGCF_964250425_03775 or CLOINNGCF_964250425_17055 | -
Methanesulfonate transport via ABC system | ATP [cytosol] + H2O [cytosol] + Methanesulfonate [extracellular space] -> ADP [cytosol] + H+ [cytosol] + Methanesulfonate [cytosol] + Phosphate [cytosol] | several | - | CLOINNGCF_964250425_11285 | -
Sodium proton antiporter (H:NA is 2) | 2 H+ [extracellular space] + Sodium [cytosol] -> 2 H+ [cytosol] + Sodium [extracellular space] | several | - | CLOINNGCF_964250425_20200 | -
Phosphate transport via ABC system | ATP [cytosol] + H2O [cytosol] + Phosphate [extracellular space] -> ADP [cytosol] + H+ [cytosol] + 2 Phosphate [cytosol] | several | 3.6.3.27 | CLOINNGCF_964250425_01795 or CLOINNGCF_964250425_01800 or CLOINNGCF_964250425_01805 or CLOINNGCF_964250425_02880 or CLOINNGCF_964250425_06805 or (CLOINNGCF_964250425_01795 and CLOINNGCF_964250425_01810) | -
Tripeptide Opp3 transport | ATP [cytosol] + H2O [cytosol] + Proline-histidine-glutamine tripeptide [extracellular space] -> ADP [cytosol] + H+ [cytosol] + Phosphate [cytosol] + Proline-histidine-glutamine tripeptide [cytosol] | several | - | CLOINNGCF_964250425_16870 | -
L-proline transport via ABC system | ATP [cytosol] + H2O [cytosol] + L-Proline [extracellular space] -> ADP [cytosol] + H+ [cytosol] + Phosphate [cytosol] + L-Proline [cytosol] | several | - | CLOINNGCF_964250425_10725 or CLOINNGCF_964250425_10730 or CLOINNGCF_964250425_12505 or CLOINNGCF_964250425_19175 or (CLOINNGCF_964250425_06170 and CLOINNGCF_964250425_12500) | -
Putrescine transport via ABC system | ATP [cytosol] + H2O [cytosol] + Putrescine [extracellular space] -> ADP [cytosol] + H+ [cytosol] + Phosphate [cytosol] + Putrescine [cytosol] | several | 3.6.3.31 | CLOINNGCF_964250425_12910 or CLOINNGCF_964250425_14770 or (CLOINNGCF_964250425_11725 and CLOINNGCF_964250425_22325) or (CLOINNGCF_964250425_12910 and CLOINNGCF_964250425_22325) or (CLOINNGCF_964250425_22325 and CLOINNGCF_964250425_22330 and CLOINNGCF_964250425_22335) | -
Raffinose transport in via proton symport | H+ [extracellular space] + Raffinose [extracellular space] -> H+ [cytosol] + Raffinose [cytosol] | several | - | - | -
Riboflavin transport in via proton symport | H+ [extracellular space] + Riboflavin C17H20N4O6 [extracellular space] -> H+ [cytosol] + Riboflavin C17H20N4O6 [cytosol] | several | - | CLOINNGCF_964250425_22030 or (CLOINNGCF_964250425_12945 and CLOINNGCF_964250425_12950 and CLOINNGCF_964250425_12955) | -
Salicin transport via PEP:Pyr PTS | Phosphoenolpyruvate [cytosol] + Salicin [extracellular space] -> Pyruvate [cytosol] + Salicin 6-phosphate [cytosol] | several | - | CLOINNGCF_964250425_06125 or (CLOINNGCF_964250425_02705 and CLOINNGCF_964250425_17185) or (CLOINNGCF_964250425_02705 and CLOINNGCF_964250425_12975 and CLOINNGCF_964250425_17185) | -
Tripeptide transport | ATP [cytosol] + H2O [cytosol] + Serine-glutamine-glycine tripeptide [extracellular space] -> ADP [cytosol] + H+ [cytosol] + Phosphate [cytosol] + Serine-glutamine-glycine tripeptide [cytosol] | several | - | CLOINNGCF_964250425_16870 | -
Siderophore Mediated Iron Acquisition: Staphyloferrin B transport via ABC | ATP [cytosol] + H2O [cytosol] + Iron bound extracellular staphyloferrin A [extracellular space] -> ADP [cytosol] + Fe2+ [cytosol] + H+ [cytosol] + Phosphate [cytosol] + Staphyloferrin A [cytosol] | several | - | CLOINNGCF_964250425_01190 | -
Siderophore Mediated Iron Acquisition: Staphyloferrin A export | ATP [cytosol] + H2O [cytosol] + Staphyloferrin A [cytosol] -> ADP [cytosol] + H+ [cytosol] + Phosphate [cytosol] + Staphyloferrin A [extracellular space] | several | - | CLOINNGCF_964250425_01190 | -
STFRNAt | Staphyloferrin A [cytosol] -> Staphyloferrin A [extracellular space] | several | - | CLOINNGCF_964250425_22065 | -
Sulfate transport in via proton symport | H+ [extracellular space] + Sulfate [extracellular space] -> H+ [cytosol] + Sulfate [cytosol] | several | - | CLOINNGCF_964250425_09720 | -
Spermidine transport via ABC system | ATP [cytosol] + H2O [cytosol] + Spermidine [extracellular space] -> ADP [cytosol] + H+ [cytosol] + Phosphate [cytosol] + Spermidine [cytosol] | several | 3.6.3.31 | CLOINNGCF_964250425_14770 or CLOINNGCF_964250425_22325 or CLOINNGCF_964250425_22335 or (CLOINNGCF_964250425_11725 and CLOINNGCF_964250425_22325) or (CLOINNGCF_964250425_12910 and CLOINNGCF_964250425_22325) | -
Sucrose transport via PEP:Pyr PTS | Phosphoenolpyruvate [cytosol] + Sucrose [extracellular space] -> Pyruvate [cytosol] + Sucrose 6-phosphate [cytosol] | several | - | (CLOINNGCF_964250425_02705 and CLOINNGCF_964250425_17185) or (CLOINNGCF_964250425_02705 and CLOINNGCF_964250425_06960 and CLOINNGCF_964250425_17185) | -
Sulfoacetate transport via ABC system | ATP [cytosol] + H2O [cytosol] + Sulfoacetate [extracellular space] -> ADP [cytosol] + H+ [cytosol] + Phosphate [cytosol] + Sulfoacetate [cytosol] | several | - | CLOINNGCF_964250425_11285 | -
Sulfate transport via ABC system | ATP [cytosol] + H2O [cytosol] + Sulfate [extracellular space] -> ADP [cytosol] + H+ [cytosol] + Phosphate [cytosol] + Sulfate [cytosol] | several | 3.6.3.25 | CLOINNGCF_964250425_12910 or CLOINNGCF_964250425_13460 or CLOINNGCF_964250425_14770 | -
Sulfur diffusion | Sulfur [extracellular space] <-> Sulfur [cytosol] | several | - | none (spontaneous) | -
Trehalose transport via PEP:Pyr PTS | Phosphoenolpyruvate [cytosol] + Trehalose [extracellular space] -> Pyruvate [cytosol] + Alpha,alpha'-Trehalose 6-phosphate [cytosol] | several | 2.7.1.69 | CLOINNGCF_964250425_02705 and CLOINNGCF_964250425_17185 | -
Uracil transport in via proton symport | H+ [extracellular space] + Uracil [extracellular space] -> H+ [cytosol] + Uracil [cytosol] | several | - | CLOINNGCF_964250425_10060 | -
L-valine transport via ABC system | ATP [cytosol] + H2O [cytosol] + L-Valine [extracellular space] -> ADP [cytosol] + H+ [cytosol] + Phosphate [cytosol] + L-Valine [cytosol] | several | - | CLOINNGCF_964250425_10725 or CLOINNGCF_964250425_10730 or CLOINNGCF_964250425_19175 or (CLOINNGCF_964250425_16890 and CLOINNGCF_964250425_16895 and CLOINNGCF_964250425_16900 and CLOINNGCF_964250425_16905 and CLOINNGCF_964250425_16910) | -
L valine reversible transport via proton symport | H+ [extracellular space] + L-Valine [extracellular space] -> H+ [cytosol] + L-Valine [cytosol] | several | - | CLOINNGCF_964250425_07105 or CLOINNGCF_964250425_22315 or (CLOINNGCF_964250425_07105 and CLOINNGCF_964250425_07110) | -
Xanthine transport in via proton symport | H+ [extracellular space] + Xanthine [extracellular space] -> H+ [cytosol] + Xanthine [cytosol] | several | - | CLOINNGCF_964250425_03795 | -
D-xylose transport via ABC system | ATP [cytosol] + H2O [cytosol] + D-Xylose [extracellular space] -> ADP [cytosol] + H+ [cytosol] + Phosphate [cytosol] + D-Xylose [cytosol] | several | - | (CLOINNGCF_964250425_00805 and CLOINNGCF_964250425_00815) or (CLOINNGCF_964250425_02715 and CLOINNGCF_964250425_02720 and CLOINNGCF_964250425_02725) | -
D-xylose transport in via proton symport | H+ [extracellular space] + D-Xylose [extracellular space] -> H+ [cytosol] + D-Xylose [cytosol] | several | - | CLOINNGCF_964250425_07205 | -
Zinc transport via ABC system | ATP [cytosol] + H2O [cytosol] + Zinc [extracellular space] -> ADP [cytosol] + H+ [cytosol] + Phosphate [cytosol] + Zinc [cytosol] | several | 3.6.3.5 | CLOINNGCF_964250425_02235 or CLOINNGCF_964250425_02645 or CLOINNGCF_964250425_02765 or CLOINNGCF_964250425_06815 or CLOINNGCF_964250425_14370 or (CLOINNGCF_964250425_00025 and CLOINNGCF_964250425_02735) or (CLOINNGCF_964250425_09060 and CLOINNGCF_964250425_14370) | -
Facilitated diffusion | Folate [extracellular space] -> Folate [cytosol] | several | - | CLOINNGCF_964250425_12945 and CLOINNGCF_964250425_12950 and CLOINNGCF_964250425_12955 | -
Acetoin transport via ABC system | R Acetoin [extracellular space] + ATP [cytosol] + H2O [cytosol] -> R Acetoin [cytosol] + ADP [cytosol] + H+ [cytosol] + Phosphate [cytosol] | several | - | CLOINNGCF_964250425_00075 or (CLOINNGCF_964250425_00080 and CLOINNGCF_964250425_04535 and CLOINNGCF_964250425_08885) | -
Acetoin efflux  via ABC system | R Acetoin [cytosol] + ATP [cytosol] + H2O [cytosol] -> R Acetoin [extracellular space] + ADP [cytosol] + H+ [cytosol] + Phosphate [cytosol] | several | - | CLOINNGCF_964250425_00080 and CLOINNGCF_964250425_04535 and CLOINNGCF_964250425_08885 | -
Choline transport via ABC system | ATP [cytosol] + Choline [extracellular space] + H2O [cytosol] -> ADP [cytosol] + Choline [cytosol] + H+ [cytosol] + Phosphate [cytosol] | several | - | CLOINNGCF_964250425_12505 or CLOINNGCF_964250425_14200 or CLOINNGCF_964250425_21465 or (CLOINNGCF_964250425_12505 and CLOINNGCF_964250425_21335 and CLOINNGCF_964250425_21340) | -
T00114b | ATP [cytosol] + Choline [cytosol] + H2O [cytosol] -> ADP [cytosol] + Choline [extracellular space] + H+ [cytosol] + Phosphate [cytosol] | several | - | - | -
Cobalt (Co+2) transport via diffusion (extracellular to cytoplasm) | Co2+ [cytosol] <-> Co2+ [extracellular space] | several | - | CLOINNGCF_964250425_02270 or CLOINNGCF_964250425_09615 or CLOINNGCF_964250425_19400 | -
Cobalt transport via ABC system | ATP [cytosol] + Co2+ [extracellular space] + H2O [cytosol] -> ADP [cytosol] + Co2+ [cytosol] + H+ [cytosol] + Phosphate [cytosol] | several | - | CLOINNGCF_964250425_07645 or (CLOINNGCF_964250425_00025 and CLOINNGCF_964250425_02735) or (CLOINNGCF_964250425_12945 and CLOINNGCF_964250425_12950 and CLOINNGCF_964250425_12955) | -
Copper transport via ABC system | ATP [cytosol] + Copper [extracellular space] + H2O [cytosol] -> ADP [cytosol] + Copper [cytosol] + H+ [cytosol] + Phosphate [cytosol] | several | 3.6.3.4 | CLOINNGCF_964250425_07350 or CLOINNGCF_964250425_11530 | -
Copper export via ATPase | ATP [cytosol] + Copper [cytosol] + H2O [cytosol] -> ADP [cytosol] + Copper [extracellular space] + H+ [cytosol] + Phosphate [cytosol] | several | 3.6.3.4 | CLOINNGCF_964250425_11530 or CLOINNGCF_964250425_14695 | -
D-methionine transport via ABC system | ATP [cytosol] + H2O [cytosol] + D-Methionine [extracellular space] -> ADP [cytosol] + H+ [cytosol] + D-Methionine [cytosol] + Phosphate [cytosol] | several | - | CLOINNGCF_964250425_09225 or CLOINNGCF_964250425_19175 or CLOINNGCF_964250425_20885 or (CLOINNGCF_964250425_09215 and CLOINNGCF_964250425_17240) or (CLOINNGCF_964250425_09215 and CLOINNGCF_964250425_17255) or (CLOINNGCF_964250425_09220 and CLOINNGCF_964250425_09225) | -
Methionine antiporter | H+ [extracellular space] + D-Methionine [cytosol] -> H+ [cytosol] + D-Methionine [extracellular space] | several | - | CLOINNGCF_964250425_17300 | -
Nickel transport via ABC system | ATP [cytosol] + H2O [cytosol] + Nickel [extracellular space] -> ADP [cytosol] + H+ [cytosol] + Nickel [cytosol] + Phosphate [cytosol] | several | 3.6.3.24 | CLOINNGCF_964250425_02645 or CLOINNGCF_964250425_06815 or CLOINNGCF_964250425_17255 or (CLOINNGCF_964250425_00025 and CLOINNGCF_964250425_02735) | -
Nickel transport in/out via permease(noH+) | Nickel [cytosol] <-> Nickel [extracellular space] | several | - | CLOINNGCF_964250425_09615 | -
D-ribose transport via ABC system | ATP [cytosol] + H2O [cytosol] + D-Ribose [extracellular space] -> ADP [cytosol] + H+ [cytosol] + Phosphate [cytosol] + D-Ribose [cytosol] | several | 3.6.3.17 | CLOINNGCF_964250425_00805 or CLOINNGCF_964250425_00810 or CLOINNGCF_964250425_07095 or CLOINNGCF_964250425_09060 or (CLOINNGCF_964250425_00805 and CLOINNGCF_964250425_03305) or (CLOINNGCF_964250425_00805 and CLOINNGCF_964250425_00815 and CLOINNGCF_964250425_03305) or (CLOINNGCF_964250425_03290 and CLOINNGCF_964250425_07490 and CLOINNGCF_964250425_07495) | -
D ribose transport out via ABC system | ATP [cytosol] + H2O [cytosol] + D-Ribose [cytosol] -> ADP [cytosol] + H+ [cytosol] + Phosphate [cytosol] + D-Ribose [extracellular space] | several | - | CLOINNGCF_964250425_00805 and CLOINNGCF_964250425_03305 | -
Boundary reactions, extracellular space, both ways: 4-Hydroxy-benzyl alcohol; L Arabinitol.

Genes: CLOINNGCF_964250425_06960, CLOINNGCF_964250425_02705, CLOINNGCF_964250425_17185, CLOINNGCF_964250425_12195, CLOINNGCF_964250425_00075, CLOINNGCF_964250425_00080, CLOINNGCF_964250425_04535, CLOINNGCF_964250425_08885, CLOINNGCF_964250425_10725, CLOINNGCF_964250425_10730, CLOINNGCF_964250425_19175, CLOINNGCF_964250425_16890, CLOINNGCF_964250425_16895, CLOINNGCF_964250425_16900, CLOINNGCF_964250425_16905, CLOINNGCF_964250425_16910, CLOINNGCF_964250425_06125, CLOINNGCF_964250425_12975, CLOINNGCF_964250425_07490, CLOINNGCF_964250425_07495, CLOINNGCF_964250425_07205, CLOINNGCF_964250425_04740, CLOINNGCF_964250425_04745, CLOINNGCF_964250425_11450, CLOINNGCF_964250425_19170, CLOINNGCF_964250425_10690, CLOINNGCF_964250425_12945, CLOINNGCF_964250425_12950, CLOINNGCF_964250425_12955, CLOINNGCF_964250425_10065, CLOINNGCF_964250425_02235, CLOINNGCF_964250425_12505, CLOINNGCF_964250425_14200, CLOINNGCF_964250425_21465, CLOINNGCF_964250425_21335, CLOINNGCF_964250425_21340, CLOINNGCF_964250425_02270, CLOINNGCF_964250425_09615, CLOINNGCF_964250425_19400, CLOINNGCF_964250425_07645, CLOINNGCF_964250425_00025, CLOINNGCF_964250425_02735, CLOINNGCF_964250425_14080, CLOINNGCF_964250425_07350, CLOINNGCF_964250425_11530, CLOINNGCF_964250425_14695, CLOINNGCF_964250425_02255, CLOINNGCF_964250425_10880, CLOINNGCF_964250425_16805, CLOINNGCF_964250425_16870, CLOINNGCF_964250425_16875, CLOINNGCF_964250425_16880, CLOINNGCF_964250425_01190, CLOINNGCF_964250425_09170, CLOINNGCF_964250425_09275, CLOINNGCF_964250425_11505, CLOINNGCF_964250425_09280, CLOINNGCF_964250425_03775, CLOINNGCF_964250425_03780, CLOINNGCF_964250425_03785, CLOINNGCF_964250425_12910, CLOINNGCF_964250425_08545, CLOINNGCF_964250425_13660, CLOINNGCF_964250425_03375, CLOINNGCF_964250425_03380, CLOINNGCF_964250425_04715, CLOINNGCF_964250425_10655, CLOINNGCF_964250425_12040, CLOINNGCF_964250425_12045, CLOINNGCF_964250425_12215, CLOINNGCF_964250425_12220, CLOINNGCF_964250425_08540, CLOINNGCF_964250425_11485, CLOINNGCF_964250425_11490, CLOINNGCF_964250425_11495, CLOINNGCF_964250425_17730, CLOINNGCF_964250425_05495, CLOINNGCF_964250425_05500, CLOINNGCF_964250425_09325, CLOINNGCF_964250425_06605, CLOINNGCF_964250425_12755, CLOINNGCF_964250425_17380, CLOINNGCF_964250425_21145, CLOINNGCF_964250425_06705, CLOINNGCF_964250425_08080, CLOINNGCF_964250425_13400, CLOINNGCF_964250425_13405, CLOINNGCF_964250425_11375, CLOINNGCF_964250425_11380, CLOINNGCF_964250425_11385, CLOINNGCF_964250425_11395, CLOINNGCF_964250425_06710, CLOINNGCF_964250425_12645, CLOINNGCF_964250425_12655, CLOINNGCF_964250425_03190, CLOINNGCF_964250425_03200, CLOINNGCF_964250425_17540, CLOINNGCF_964250425_04930, CLOINNGCF_964250425_17535, CLOINNGCF_964250425_04510, CLOINNGCF_964250425_11930, CLOINNGCF_964250425_07095, CLOINNGCF_964250425_03290, CLOINNGCF_964250425_06950, CLOINNGCF_964250425_11415, CLOINNGCF_964250425_14020, CLOINNGCF_964250425_08160, CLOINNGCF_964250425_11475, CLOINNGCF_964250425_12935, CLOINNGCF_964250425_02730, CLOINNGCF_964250425_07105, CLOINNGCF_964250425_22315, CLOINNGCF_964250425_07110, CLOINNGCF_964250425_09670, CLOINNGCF_964250425_09675, CLOINNGCF_964250425_09680, CLOINNGCF_964250425_09705, CLOINNGCF_964250425_14830, CLOINNGCF_964250425_09695, CLOINNGCF_964250425_09700, CLOINNGCF_964250425_07225, CLOINNGCF_964250425_07210, CLOINNGCF_964250425_04570, CLOINNGCF_964250425_12840, CLOINNGCF_964250425_12410, CLOINNGCF_964250425_06375, CLOINNGCF_964250425_09225, CLOINNGCF_964250425_20885, CLOINNGCF_964250425_09215, CLOINNGCF_964250425_17240, CLOINNGCF_964250425_17255, CLOINNGCF_964250425_09220, CLOINNGCF_964250425_17300, CLOINNGCF_964250425_13800, CLOINNGCF_964250425_13965, CLOINNGCF_964250425_06850, CLOINNGCF_964250425_06855, CLOINNGCF_964250425_00020, CLOINNGCF_964250425_17055, CLOINNGCF_964250425_11285, CLOINNGCF_964250425_20200, CLOINNGCF_964250425_02645, CLOINNGCF_964250425_06815, CLOINNGCF_964250425_01795, CLOINNGCF_964250425_01800, CLOINNGCF_964250425_01805, CLOINNGCF_964250425_02880, CLOINNGCF_964250425_06805, CLOINNGCF_964250425_01810, CLOINNGCF_964250425_06170, CLOINNGCF_964250425_12500, CLOINNGCF_964250425_14770, CLOINNGCF_964250425_11725, CLOINNGCF_964250425_22325, CLOINNGCF_964250425_22330, CLOINNGCF_964250425_22335, CLOINNGCF_964250425_22030, CLOINNGCF_964250425_00805, CLOINNGCF_964250425_00810, CLOINNGCF_964250425_09060, CLOINNGCF_964250425_03305, CLOINNGCF_964250425_00815, CLOINNGCF_964250425_09720, CLOINNGCF_964250425_22065, CLOINNGCF_964250425_13460, CLOINNGCF_964250425_10060, CLOINNGCF_964250425_03795, CLOINNGCF_964250425_02715, CLOINNGCF_964250425_02720, CLOINNGCF_964250425_02725, CLOINNGCF_964250425_02765, CLOINNGCF_964250425_14370

Subsystem: Transport